Porphyrin metabolism - Salmonella enterica subsp. enterica serovar Typhimurium SL1344
KEGG pathway sey00860
Organism: Salmonella enterica subsp. enterica serovar Typhimurium SL1344 (Prokaryotes > Bacteria > Enterobacteria > Salmonella)
Projected from a reference pathway through KEGG orthologs, so not all of it need apply to this organism.
Class: Metabolism > Metabolism of cofactors and vitamins

Heme biosynthesis, plants and bacteria, glutamate => heme (module M00121, complete in this genome)
(1) L-Glutamate => L-Glutamyl-tRNA(Glu). tRNA(Glu) + L-Glutamate + ATP <=> L-Glutamyl-tRNA(Glu) + Diphosphate + AMP (R05578, EC 6.1.1.17). Catalysed by glutamyl-tRNA synthetase: gltX (SL1344_2381).
(2) L-Glutamyl-tRNA(Glu) => (S)-4-Amino-5-oxopentanoate. L-Glutamyl-tRNA(Glu) + NADPH + H+ <=> (S)-4-Amino-5-oxopentanoate + tRNA(Glu) + NADP+ (R04109, EC 1.2.1.70). Catalysed by glutamyl-tRNA reductase: hemA (SL1344_1705).
(3) (S)-4-Amino-5-oxopentanoate => 5-Aminolevulinate. 5-Aminolevulinate <=> (S)-4-Amino-5-oxopentanoate (R02272, EC 5.4.3.8). Catalysed by glutamate-1-semialdehyde 2,1-aminomutase: hemL (SL1344_0203).
(4) 5-Aminolevulinate => Porphobilinogen. 2 5-Aminolevulinate <=> Porphobilinogen + 2 H2O (R00036, EC 4.2.1.24). Catalysed by porphobilinogen synthase: hemB (SL1344_0367).
(5) Porphobilinogen => Hydroxymethylbilane. 4 Porphobilinogen + H2O <=> Hydroxymethylbilane + 4 Ammonia (R00084, EC 2.5.1.61). Catalysed by hydroxymethylbilane synthase: hemC (SL1344_3893).
(6) Hydroxymethylbilane => Uroporphyrinogen III. Hydroxymethylbilane <=> Uroporphyrinogen III + H2O (R03165, EC 4.2.1.75). Catalysed by uroporphyrinogen-III synthase: hemD (SL1344_3892).
(7) Uroporphyrinogen III => Coproporphyrinogen III. Uroporphyrinogen III <=> Coproporphyrinogen III + 4 CO2 (R03197, EC 4.1.1.37). Catalysed by uroporphyrinogen decarboxylase: hemE (SL1344_4106).
(8) Coproporphyrinogen III => Protoporphyrinogen IX. Coproporphyrinogen III + Oxygen <=> Protoporphyrinogen IX + 2 CO2 + 2 H2O (R03220, EC 1.3.3.3). Catalysed by coproporphyrinogen III oxidase: hemF (SL1344_2414). Alternatively: Coproporphyrinogen III + 2 S-Adenosyl-L-methionine <=> Protoporphyrinogen IX + 2 CO2 + 2 L-Methionine + 2 5'-Deoxyadenosine (R06895, EC 1.3.98.3). Catalysed by oxygen-independent coproporphyrinogen III oxidase: hemN (SL1344_3951), SL1344_3958.
(9) Protoporphyrinogen IX => Protoporphyrin. Protoporphyrinogen IX + 3 Quinone <=> Protoporphyrin + 3 Hydroquinone (R09489, EC 1.3.5.3). Catalysed by menaquinone-dependent protoporphyrinogen oxidase: hemG (SL1344_3940).
(10) Protoporphyrin => Heme. Protoporphyrin + Fe2+ <=> Heme + 2 H+ (R00310, EC 4.98.1.1). Catalysed by protoporphyrin/coproporphyrin ferrochelatase: hemH (SL1344_0482).

Cobalamin biosynthesis, cobyrinate a,c-diamide => cobalamin (module M00122, complete in this genome)
(1) Cob(II)yrinate a,c diamide => Adenosyl cobyrinate a,c diamide. 2 ATP + 2 Cob(II)yrinate a,c diamide + [Reduced NADPH---hemoprotein reductase] <=> 2 Triphosphate + 2 Adenosyl cobyrinate a,c diamide + [Oxidized NADPH---hemoprotein reductase] (R12184, EC 2.5.1.17). Catalysed by cob(I)alamin adenosyltransferase: btuR (SL1344_1650).
(2) Adenosyl cobyrinate a,c diamide => Adenosyl cobyrinate hexaamide. Adenosyl cobyrinate a,c diamide + 4 L-Glutamine + 4 ATP + 4 H2O <=> Adenosyl cobyrinate hexaamide + 4 L-Glutamate + 4 Orthophosphate + 4 ADP (R05225, EC 6.3.5.10). Catalysed by adenosylcobyric acid synthase: cbiP (SL1344_1995).
(3) Adenosyl cobyrinate hexaamide => Adenosyl cobinamide. ATP + Adenosyl cobyrinate hexaamide + (R)-1-Aminopropan-2-ol <=> ADP + Orthophosphate + Adenosyl cobinamide (R07302, EC 6.3.1.10). Catalysed by adenosylcobinamide-phosphate synthase: cbiB (SL1344_2010).
(4) Adenosyl cobinamide => Adenosyl cobinamide phosphate. Adenosyl cobinamide + ATP <=> Adenosyl cobinamide phosphate + ADP (R05221, EC 2.7.1.156). Catalysed by adenosylcobinamide kinase / adenosylcobinamide-phosphate guanylyltransferase: cobU (SL1344_1994). Alternatively: Adenosyl cobinamide + GTP <=> Adenosyl cobinamide phosphate + GDP (R06558, EC 2.7.1.156). Catalysed by adenosylcobinamide kinase / adenosylcobinamide-phosphate guanylyltransferase: cobU.
  Alternative to steps 3-4: Adenosyl cobyrinate hexaamide => Adenosyl cobinamide phosphate. Adenosyl cobyrinate hexaamide + D-1-Aminopropan-2-ol O-phosphate + ATP <=> Adenosyl cobinamide phosphate + ADP + Orthophosphate (R06529, EC 6.3.1.10). Catalysed by adenosylcobinamide-phosphate synthase: cbiB.
(5) Adenosyl cobinamide phosphate => Adenosine-GDP-cobinamide. Adenosyl cobinamide phosphate + GTP <=> Adenosine-GDP-cobinamide + Diphosphate (R05222, EC 2.7.7.62). Catalysed by adenosylcobinamide kinase / adenosylcobinamide-phosphate guanylyltransferase: cobU.
(6) New starting compound: Dimethylbenzimidazole => N1-(5-Phospho-alpha-D-ribosyl)-5,6-dimethylbenzimidazole. Nicotinate D-ribonucleotide + Dimethylbenzimidazole <=> Nicotinate + N1-(5-Phospho-alpha-D-ribosyl)-5,6-dimethylbenzimidazole + H+ (R04148, EC 2.4.2.21). Catalysed by nicotinate-nucleotide--dimethylbenzimidazole phosphoribosyltransferase: cobT (SL1344_1992).
(7) N1-(5-Phospho-alpha-D-ribosyl)-5,6-dimethylbenzimidazole => alpha-Ribazole. N1-(5-Phospho-alpha-D-ribosyl)-5,6-dimethylbenzimidazole + H2O <=> alpha-Ribazole + Orthophosphate (R04594, EC 3.1.3.73). Catalysed by alpha-ribazole phosphatase: cobC (SL1344_0631).
(8) Adenosine-GDP-cobinamide + alpha-Ribazole => Cobamide coenzyme. Cobamide coenzyme + GMP <=> Adenosine-GDP-cobinamide + alpha-Ribazole (R05223, EC 2.7.8.26). Catalysed by adenosylcobinamide-GDP ribazoletransferase: cobS (SL1344_1993).

Siroheme biosynthesis, glutamyl-tRNA => siroheme (module M00846, complete in this genome)
(1) L-Glutamyl-tRNA(Glu) => (S)-4-Amino-5-oxopentanoate. Reaction R04109 (hemA), as in step 2 of module M00121.
(2) (S)-4-Amino-5-oxopentanoate => 5-Aminolevulinate. Reaction R02272 (hemL), as in step 3 of module M00121.
(3) 5-Aminolevulinate => Porphobilinogen. Reaction R00036 (hemB), as in step 4 of module M00121.
(4) Porphobilinogen => Hydroxymethylbilane. Reaction R00084 (hemC), as in step 5 of module M00121.
(5) Hydroxymethylbilane => Uroporphyrinogen III. Reaction R03165 (hemD), as in step 6 of module M00121.
(6) Uroporphyrinogen III => Precorrin 2. 2 S-Adenosyl-L-methionine + Uroporphyrinogen III <=> 2 S-Adenosyl-L-homocysteine + Precorrin 2 (R03194, EC 2.1.1.107). Catalysed by uroporphyrin-III C-methyltransferase / precorrin-2 dehydrogenase / sirohydrochlorin ferrochelatase: cysG (SL1344_3444); uroporphyrin-III C-methyltransferase: hemX (SL1344_3891).
(7) Precorrin 2 => Sirohydrochlorin. Precorrin 2 + NAD+ <=> Sirohydrochlorin + NADH + H+ (R03947, EC 1.3.1.76). Catalysed by uroporphyrin-III C-methyltransferase / precorrin-2 dehydrogenase / sirohydrochlorin ferrochelatase: cysG.
(8) Sirohydrochlorin => Siroheme. Siroheme + 2 H+ <=> Fe2+ + Sirohydrochlorin (R02864, EC 4.99.1.4). Catalysed by uroporphyrin-III C-methyltransferase / precorrin-2 dehydrogenase / sirohydrochlorin ferrochelatase: cysG.

Cobalamin biosynthesis, anaerobic, uroporphyrinogen III => sirohydrochlorin => cobyrinate a,c-diamide (module M00924, partly present)
(1) Uroporphyrinogen III => Precorrin 2. Reaction R03194 (cysG, hemX), as in step 6 of module M00846.
(2) Precorrin 2 => Sirohydrochlorin. Reaction R03947 (cysG), as in step 7 of module M00846.
(3) Sirohydrochlorin => Cobalt-sirohydrochlorin. Sirohydrochlorin + Cobalt ion <=> Cobalt-sirohydrochlorin + 2 H+ (R05807, EC 4.99.1.3). Catalysed by sirohydrochlorin cobaltochelatase: cbiK (SL1344_2001).
(4) Cobalt-sirohydrochlorin => Cobalt-factor III. Cobalt-sirohydrochlorin + S-Adenosyl-L-methionine <=> Cobalt-factor III + S-Adenosyl-L-homocysteine (R05808, EC 2.1.1.151). Catalysed by precorrin-2/cobalt-factor-2 C20-methyltransferase: cbiL (SL1344_2000).
(5) Cobalt-factor III => Cobalt-precorrin 4. S-Adenosyl-L-methionine + Cobalt-factor III + Reduced acceptor <=> S-Adenosyl-L-homocysteine + Cobalt-precorrin 4 + Acceptor (R11580, EC 2.1.1.272). Catalysed by precorrin-3B C17-methyltransferase / cobalt-factor III methyltransferase: cbiH (SL1344_2003).
(6) Cobalt-precorrin 4 => Cobalt-precorrin 5A. Cobalt-precorrin 4 + S-Adenosyl-L-methionine <=> Cobalt-precorrin 5A + S-Adenosyl-L-homocysteine (R05810, EC 2.1.1.271). Catalysed by precorrin-4/cobalt-precorrin-4 C11-methyltransferase: cbiF (SL1344_2005).
(7) Cobalt-precorrin 5A => Cobalt-precorrin 5B. Cobalt-precorrin 5A + H2O <=> Cobalt-precorrin 5B + Acetaldehyde (R07772, EC 3.7.1.12). Catalysed by cobalt-precorrin 5A hydrolase: cbiG (SL1344_2004).
(8) Cobalt-precorrin 5B => Cobalt-precorrin 6. Cobalt-precorrin 5B + S-Adenosyl-L-methionine <=> Cobalt-precorrin 6 + S-Adenosyl-L-homocysteine (R07773, EC 2.1.1.195). Catalysed by cobalt-precorrin-5B (C1)-methyltransferase: cbiD (SL1344_2008).
(9) Cobalt-precorrin 6 => Cobalt-dihydro-precorrin 6. Cobalt-precorrin 6 + NADH + H+ <=> Cobalt-dihydro-precorrin 6 + NAD+ (R05812, EC 1.3.1.106). Catalysed by precorrin-6A/cobalt-precorrin-6A reductase: cbiJ (SL1344_2002).
(10) Cobalt-dihydro-precorrin 6 => Cobalt-precorrin 7. Cobalt-dihydro-precorrin 6 + S-Adenosyl-L-methionine <=> Cobalt-precorrin 7 + S-Adenosyl-L-homocysteine + CO2 (R07774, EC 2.1.1.196). Catalysed by cobalt-precorrin-6B (C15)-methyltransferase: cbiT (SL1344_2006).
(11) Cobalt-precorrin 7 => Cobalt-precorrin 8. Cobalt-precorrin 7 + S-Adenosyl-L-methionine <=> Cobalt-precorrin 8 + S-Adenosyl-L-homocysteine (R07775, EC 2.1.1.289). Catalysed by cobalt-precorrin-7 (C5)-methyltransferase: cbiE (SL1344_2007).
(12) Cobalt-precorrin 8 <=> Cobyrinate (R05814, EC 5.4.99.60). Catalysed by precorrin-8X/cobalt-precorrin-8 methylmutase: cbiC (SL1344_2009).
(13) Cobyrinate => Cob(II)yrinate a,c diamide. Cobyrinate + 2 L-Glutamine + 2 ATP + 2 H2O <=> Cob(II)yrinate a,c diamide + 2 L-Glutamate + 2 ADP + 2 Orthophosphate (R05815, EC 6.3.5.11). Catalysed by cobyrinic acid a,c-diamide synthase: cbiA (SL1344_2011).

Cobalamin biosynthesis, aerobic, uroporphyrinogen III => precorrin 2 => cobyrinate a,c-diamide (module M00925, partly present)
(1) Uroporphyrinogen III => Precorrin 2. Reaction R03194 (cysG, hemX), as in step 6 of module M00846.
(2) Precorrin 2 => Precorrin 3A. S-Adenosyl-L-methionine + Precorrin 2 <=> S-Adenosyl-L-homocysteine + Precorrin 3A + H+ (R03948, EC 2.1.1.130). Catalysed by precorrin-2/cobalt-factor-2 C20-methyltransferase: cbiL.
(3) Precorrin 3A => Precorrin 3B. Reaction R05217. No gene is listed for this step.
(4) Precorrin 3B => Precorrin 4. S-Adenosyl-L-methionine + Precorrin 3B <=> S-Adenosyl-L-homocysteine + Precorrin 4 (R05180, EC 2.1.1.131). Catalysed by precorrin-3B C17-methyltransferase / cobalt-factor III methyltransferase: cbiH.
(5) Precorrin 4 => Precorrin 5. S-Adenosyl-L-methionine + Precorrin 4 <=> S-Adenosyl-L-homocysteine + Precorrin 5 (R05181, EC 2.1.1.133). Catalysed by precorrin-4/cobalt-precorrin-4 C11-methyltransferase: cbiF.
(6) Precorrin 5 => Precorrin 6X. Reaction R05219. No gene is listed for this step.
(7) Precorrin 6X => Precorrin 6Y. Precorrin 6Y + NADP+ <=> Precorrin 6X + NADPH + H+ (R05150, EC 1.3.1.54). Catalysed by precorrin-6A/cobalt-precorrin-6A reductase: cbiJ.
(8) Precorrin 6Y => Precorrin 8X. Reaction R05149. No gene is listed for this step.
(9) Precorrin 8X <=> Hydrogenobyrinate (R05177, EC 5.4.99.61). Catalysed by precorrin-8X/cobalt-precorrin-8 methylmutase: cbiC.
(10) Hydrogenobyrinate => Hydrogenobyrinate a,c diamide. Hydrogenobyrinate + 2 L-Glutamine + 2 ATP + 2 H2O <=> Hydrogenobyrinate a,c diamide + 2 Orthophosphate + 2 L-Glutamate + 2 ADP (R05224, EC 6.3.5.9). Catalysed by cobyrinic acid a,c-diamide synthase: cbiA.
(11) Hydrogenobyrinate a,c diamide => Cob(II)yrinate a,c diamide. Reaction R05227. No gene is listed for this step.

Further reactions
  Coproporphyrin III => Fe-coproporphyrin III. Fe-coproporphyrin III + 2 H+ <=> Coproporphyrin III + Fe2+ (R11329, EC 4.99.1.9). Catalysed by protoporphyrin/coproporphyrin ferrochelatase: hemH.
  Cob(I)yrinate a,c diamide => Adenosyl cobyrinate a,c diamide. Cob(I)yrinate a,c diamide + ATP <=> Adenosyl cobyrinate a,c diamide + Triphosphate (R05220, EC 2.5.1.17). Catalysed by cob(I)alamin adenosyltransferase: btuR.
  Uroporphyrinogen I => Coproporphyrinogen I. Uroporphyrinogen I <=> Coproporphyrinogen I + 4 CO2 (R04972, EC 4.1.1.37). Catalysed by uroporphyrinogen decarboxylase: hemE.
  Fe2+ => Fe3+. Oxygen + 4 Fe2+ + 4 H+ <=> 4 Fe3+ + 2 H2O (R00078, EC 1.16.3.1). Catalysed by bacterioferritin: bfr (SL1344_3410).
  Heme => Heme O. Heme + H2O + trans,trans-Farnesyl diphosphate <=> Heme O + Diphosphate (R07411, EC 2.5.1.141). Catalysed by heme o synthase: cyoE (SL1344_0433).
  Cob(I)alamin => Cobamide coenzyme. ATP + Cob(I)alamin <=> Triphosphate + Cobamide coenzyme (R01492, EC 2.5.1.154, 2.5.1.17). Catalysed by ethanolamine utilization cobalamin adenosyltransferase: eutT (SL1344_2430); cob(I)alamin adenosyltransferase: btuR.
  L-Threonine => L-Threonine O-3-phosphate. L-Threonine + ATP <=> L-Threonine O-3-phosphate + ADP (R06531, EC 2.7.1.177). Catalysed by L-threonine kinase: pduX (SL1344_2034).
  L-Threonine O-3-phosphate => D-1-Aminopropan-2-ol O-phosphate. L-Threonine O-3-phosphate <=> D-1-Aminopropan-2-ol O-phosphate + CO2 (R06530, EC 4.1.1.81). Catalysed by threonine-phosphate decarboxylase: cobD (SL1344_0632).
  Cobinamide => Adenosyl cobinamide. ATP + Cobinamide <=> Triphosphate + Adenosyl cobinamide (R07268, EC 2.5.1.17). Catalysed by cob(I)alamin adenosyltransferase: btuR.

Modules complete in this genome
  Heme biosynthesis, plants and bacteria, glutamate => heme (M00121)
  Cobalamin biosynthesis, cobyrinate a,c-diamide => cobalamin (M00122)
  Siroheme biosynthesis, glutamyl-tRNA => siroheme (M00846)
